One subsystem of Path2Models BMID000000142772, a genome-scale metabolic model of Pseudomonas stutzeri RCH2: 11 reactions and 8 genes.
The model assigns no subsystems; reactions are grouped by the KEGG pathway of their KEGG reaction, so a group may be only a fragment of its pathway. Arrows are two-way because the pipeline did not curate directions.

1. Pyridoxamine:oxygen oxidoreductase (deaminating), EC 1.4.3.5
   H2O + dioxygen + pyridoxaminium(1+) ⇌ NH4(+) + hydrogen peroxide + pyridoxal  (intracellular)
   Genes: Psest_2854

2. Pyridoxamine-5'-phosphate:oxygen oxidoreductase (deaminating), EC 1.4.3.5
   H2O + pyridoxamine 5'-phosphate(1-) + dioxygen ⇌ NH4(+) + pyridoxal 5'-phosphate + hydrogen peroxide  (intracellular)
   Genes: Psest_2854

3. Pyridoxine 5-phosphate:oxygen oxidoreductase, EC 1.4.3.5
   dioxygen + pyridoxine 5'-phosphate(2-) ⇌ pyridoxal 5'-phosphate + hydrogen peroxide  (intracellular)
   Genes: Psest_2854

4. Pyridoxine:oxygen oxidoreductase (deaminating), EC 1.1.3.12, 1.4.3.5
   dioxygen + pyridoxine ⇌ hydrogen peroxide + pyridoxal  (intracellular)
   Genes: Psest_2854

5. Pyridoxine:NADP+ 4-oxidoreductase, EC 1.1.1.65
   H(+) + pyridoxal + NADPH ⇌ pyridoxine + NADP(+)  (intracellular)
   Genes: Psest_2854

6. pyridoxine 5'-phosphate synthase, EC 2.6.99.2
   H(+) + 2 H2O + pyridoxine 5'-phosphate(2-) + phosphate ⇌ 3-ammonio-2-oxopropyl phosphate(1-) + 1-deoxy-D-xylulose 5-phosphate(2-)  (intracellular)
   Genes: Psest_3089

7. O-Phospho-4-hydroxy-L-threonine phospho-lyase (adding water), EC 4.2.3.1
   H2O + 4-(phosphonooxy)-L-threonine ⇌ 4-hydroxy-L-threonine + phosphate  (intracellular)
   Genes: Psest_3125

8. NAD-dependent threonine 4-phosphate dehydrogenase, EC 1.1.1.262
   2 H(+) + NADH(2-) + (2S)-2-amino-3-oxo-4-(phosphonatooxy)butanoate ⇌ 4-(phosphonooxy)-L-threonine + NAD(+)  (intracellular)
   Genes: Psest_3667

9. 4-phospho-D-erythronate:NAD+ 2-oxidoreductase, EC 1.1.1.290
   H(+) + NADH(2-) + (R)-3-hydroxy-2-oxo-4-(phosphonatoooxy)butanoate ⇌ 4-O-phosphonato-D-erythronate(3-) + NAD(+)  (intracellular)
   Genes: Psest_2548

10. D-erythrose 4-phosphate:NAD+ oxidoreductase, EC 1.2.1.72
   H2O + D-erythrose 4-phosphate(2-) + NAD(+) ⇌ 2 H(+) + NADH(2-) + 4-O-phosphonato-D-erythronate(3-)  (intracellular)
   Genes: Psest_0329

11. O-Phospho-4-hydroxy-L-threonine:2-oxoglutarate aminotransferase, EC 2.6.1.52
   2-oxoglutarate + 4-(phosphonooxy)-L-threonine ⇌ (R)-3-hydroxy-2-oxo-4-(phosphonatoooxy)butanoate + L-glutamate  (intracellular)
   Genes: Psest_1983 or Psest_2281

Genes: Psest_2854, Psest_3125, Psest_3667, Psest_1983, Psest_2281, Psest_2548, Psest_0329, Psest_3089

Subsystem: Vitamin B6 metabolism